One subsystem of AGORA2 Escherichia coli W26, a genome-scale metabolic model of Escherichia coli W26, version 2.01: 14 reactions and 14 genes.

reaction | equation | compartment | EC | gene rule | PMID
3,4-Dihydroxy-2-butanone-4-phosphate synthase | D-ribulose 5-phosphate(2-) => 3,4-dihydroxy-2-butanone 4-phosphate + Formate + H+ | cytosol | 4.1.99.12 | 1090926.6.1582_6.peg | -
riboflavin synthase | 4-(1-D-Ribitylamino)-5-aminouracil + 3,4-dihydroxy-2-butanone 4-phosphate => 6,7-Dimethyl-8-(1-D-ribityl)lumazine + 2 H2O + phosphate | cytosol | 2.5.1.9 | 1090926.6.3086_8.peg | -
riboflavin synthase | 2 6,7-Dimethyl-8-(1-D-ribityl)lumazine => 4-(1-D-Ribitylamino)-5-aminouracil + Riboflavin | cytosol | 2.5.1.9 | 1090926.6.4421_10.peg | -
Riboflavin Kinase | ATP + Riboflavin => ADP + FMN + H+ | cytosol | 2.7.1.26 | 1090926.6.185_19_17.peg | -
FMN Adenylyltransferase | ATP + FMN + H+ => FAD + Diphosphate | cytosol | 2.7.7.2 | 1090926.6.185_19_17.peg | -
FMN reductase | FMN + H+ + NADH => Reduced FMN + NAD+ | cytosol | 1.5.1.29 | ECW26_RS05555 | -
diaminohydroxyphosphoribosylaminopryrimidine deaminase (25drapp) | 2,5-Diamino-6-(ribosylamino)-4-(3H)-pyrimidinone 5-phosphate + H2O + H+ => 5-Amino-6-(5-phosphoribosylamino)uracil + Ammonium | cytosol | 3.5.4.26 | 1090926.6.3085_2_5.peg | -
5-amino-6-(5-phosphoribosylamino)uracil reductase | 5-Amino-6-(5-phosphoribosylamino)uracil + H+ + NADPH => 5-Amino-6-(5-phosphoribitylamino)uracil + NADP+ | cytosol | 1.1.1.193 | 1090926.6.3085_2_5.peg | -
pyrimidine phosphatase | 5-Amino-6-(5-phosphoribitylamino)uracil + H2O => 4-(1-D-Ribitylamino)-5-aminouracil + phosphate | cytosol | 3.1.3.- | - | -
Ferroxidase | 4 Fe2+ + 4 H+ + O2 => 4 Fe3+ + 2 H2O | cytosol | 1.16.3.1 | ECW26_RS06355 | -
GTP cyclohydrolase II | GTP + 3 H2O => 2,5-Diamino-6-hydroxy-4-(5-phosphoribosylamino)-pyrimidine + Formate + 2 H+ + Diphosphate | cytosol | 3.5.4.25 | 1090926.6.4027.peg | -
diaminohydroxyphosphoribosylaminopyrimidine deaminase | 2,5-Diamino-6-hydroxy-4-(5-phosphoribosylamino)-pyrimidine + H2O + H+ => 5-Amino-6-(5-phosphoribosylamino)uracil + Ammonium | cytosol | 3.5.4.26 | (ECW26_RS0123640 or ECW26_RS07985) and (ECW26_RS0123640 or ECW26_RS07985) | -
GTP diphosphokinase | ATP + GTP => AMP + Guanosine 3-diphosphate 5-triphosphate + H+ | cytosol | 2.7.6.5 | ECW26_RS13005 or ECW26_RS16860 | -
5-Nucleotidase (dTMP) | H2O + NMN => phosphate + N-Ribosylnicotinamide | cytosol | 3.1.3.35, 3.1.3.5, 3.1.3.89 | ECW26_RS07680 or ECW26_RS0121455 | -

Genes: 1090926.6.3085_2_5.peg, 1090926.6.1582_6.peg, ECW26_RS0123640, ECW26_RS07985, ECW26_RS06355, 1090926.6.185_19_17.peg, ECW26_RS05555, 1090926.6.4027.peg, ECW26_RS13005, ECW26_RS16860, ECW26_RS07680, ECW26_RS0121455, 1090926.6.3086_8.peg, 1090926.6.4421_10.peg

Subsystem: Vitamin B2 metabolism